AGORA2 Helicobacter pylori Hp P 74: Pentose phosphate pathway
Organism: Helicobacter pylori Hp P 74
20 reactions and 16 genes.
Reactions are grouped by the subsystem they have in other AGORA2 strains.

reaction | equation | compartment | EC | gene rule | PMID
ARABI: arabinose isomerase | D-Arabinose ⇌ D-ribulose | cytoplasm | 5.3.1.3 | - | -
RBK_Dr: D-ribulokinase (reversible) | ATP + D-ribulose ⇌ ADP + H+ + D-ribulose 5-phosphate(2-) | cytoplasm | 2.7.1.16, 2.7.1.47 | AYS53_RS01510 | -
RPE: Ribulose 5-Phosphate 3-Epimerase | D-ribulose 5-phosphate(2-) ⇌ D-xylulose 5-phosphate(2-) | cytoplasm | 5.1.3.1 | AYS53_RS00715 or WP_000861451.1 | -
TDPGAT: D-xylulose-5-phosphate:thiamin diphosphate glycolaldehydetransferase | H+ + Thiamine diphosphate + D-xylulose 5-phosphate(2-) ⇌ alpha,beta-Dihydroxyethyl-ThDP + Glyceraldehyde 3-phosphate | cytoplasm | - | WP_001905624.1 | -
TALA: Transaldolase | Glyceraldehyde 3-phosphate + Sedoheptulose 7-phosphate ⇌ D-Erythrose 4-phosphate + D-Fructose 6-phosphate | cytoplasm | 2.2.1.2 | 992091.3.99_41.peg | -
FBA3: Sedoheptulose 1,7-bisphosphate D-glyceraldehyde-3-phosphate-lyase | Sedoheptulose 1,7-bisphosphate ⇌ Dihydroxyacetone phosphate + D-Erythrose 4-phosphate | cytoplasm | 4.1.2.13 | AYS53_RS03515 | -
TKT2: Transketolase | D-Erythrose 4-phosphate + D-xylulose 5-phosphate(2-) ⇌ D-Fructose 6-phosphate + Glyceraldehyde 3-phosphate | cytoplasm | 2.2.1.1 | 992091.3.1033_42.peg | -
TKT1: Transketolase | alpha-D-Ribose 5-phosphate + D-xylulose 5-phosphate(2-) ⇌ Glyceraldehyde 3-phosphate + Sedoheptulose 7-phosphate | cytoplasm | 2.2.1.1 | 992091.3.1033_42.peg | -
RPI: Ribose-5-Phosphate Isomerase | alpha-D-Ribose 5-phosphate ⇌ D-ribulose 5-phosphate(2-) | cytoplasm | 5.3.1.6 | 992091.3.1195_40.peg | -
G6PBDH: beta-D-Glucose-6-phosphateNADP+ 1-oxoreductase | beta-D-glucose 6-phosphate + NADP+ ⇌ 6-phospho-D-glucono-1,5-lactone + H+ + NADPH | cytoplasm | 1.1.1.49 | 992091.3.689_46.peg | -
G6PDH2r: Glucose 6-Phosphate Dehydrogenase | D-Glucose 6-phosphate + NADP+ ⇌ 6-phospho-D-glucono-1,5-lactone + H+ + NADPH | cytoplasm | 1.1.1.363, 1.1.1.49 | 992091.3.689_46.peg | -
PGL: 6-Phosphogluconolactonase | 6-phospho-D-glucono-1,5-lactone + H2O → 6-Phospho-D-gluconate + H+ | cytoplasm | 3.1.1.31 | 992091.3.690_31.peg | -
EDD: 6-phosphogluconate dehydratase | 6-Phospho-D-gluconate → 2-Dehydro-3-deoxy-D-gluconate 6-phosphate + H2O | cytoplasm | 4.2.1.12 | 992091.3.688_2.peg | -
EDA: 2-dehydro-3-deoxy-phosphogluconate aldolase | 2-Dehydro-3-deoxy-D-gluconate 6-phosphate → Glyceraldehyde 3-phosphate + Pyruvate | cytoplasm | 4.1.2.14 | - | -
GLCDepp: Glucose dehydrogenase (ubiquinone-8 as acceptor), periplasmatic | D-glucose [periplasm] + H2O [periplasm] + Ubiquinone-8 [cytoplasm] → D-gluconate [periplasm] + H+ [periplasm] + Ubiquinol-8 [cytoplasm] | several | - | - | -
GNK: gluconokinase | ATP + D-gluconate → 6-Phospho-D-gluconate + ADP + H+ | cytoplasm | 2.7.1.12 | - | -
HMR_9800: ATP:Sedoheptulose 1-Phosphotransferase | Sedoheptulose + ATP ⇌ Sedoheptulose 1-phosphate + ADP + H+ | cytoplasm | 2.7.1.3 | WP_000016171.1 | -
PPM: Phosphopentomutase | alpha-D-Ribose 1-phosphate ⇌ alpha-D-Ribose 5-phosphate | cytoplasm | 5.4.2.-, 5.4.2.2, 5.4.2.7 | WP_001172159.1 or AYS53_RS03830 | -
PRPPS: Phosphoribosylpyrophosphate Synthetase | ATP + alpha-D-Ribose 5-phosphate ⇌ AMP + H+ + 5-Phospho-alpha-D-ribose 1-diphosphate | cytoplasm | 2.7.6.1 | AYS53_RS06510 or WP_001863453.1 | -
r0570: 2-Deoxy-D-Ribose 1-Phosphate 1, 5-Phosphomutase Ec:5.4.2.7 | 2-Deoxy-D-ribose 1-phosphate ⇌ 2-deoxy-D-ribose 5-phosphate(2-) | cytoplasm | 5.4.2.7 | WP_001172159.1 or AYS53_RS03830 | -

Genes: 992091.3.688_2.peg, AYS53_RS03515, 992091.3.689_46.peg, WP_000016171.1, 992091.3.690_31.peg, WP_001172159.1, AYS53_RS03830, AYS53_RS06510, WP_001863453.1, AYS53_RS01510, AYS53_RS00715, WP_000861451.1, 992091.3.1195_40.peg, 992091.3.99_41.peg, WP_001905624.1, 992091.3.1033_42.peg